tarmodel3 (hongzhonglu/AlphaGEM): Glycerolipid metabolism (part 1 of 3)
Organism: an organism or community that the file does not name
365 reactions and 41 genes.

reaction | equation | compartment | EC | gene rule | PMID
r_0164: alcohol dehydrogenase (glycerol, NADP) | D-glyceraldehyde + H+ + NADPH => glycerol + NADP(+) | cytosol | 1.1.1.-, 1.1.1.21 | A0A1D8PD78 or Q59Z55 or Q59QH2 or A0A1D8PNK3 or Q5ADT4 or Q5ADT3 or A0A1D8PD78 or A0A1D8PD74 | 12210903
r_0487: glycerol dehydrogenase (NADP-dependent) | glycerol + NADP(+) => glycerone + H+ + NADPH | cytosol | 1.1.1.156 | Q5ADT4 or A0A1D8PD78 or Q59Z55 or Q59QH2 or Q5ADT3 | 11113971
r_0354: dihydroxyacetone kinase | ATP + glycerone => ADP + dihydroxyacetone phosphate + H+ | cytosol | 2.7.1.28, 2.7.1.29 | A0A1D8PEI2 | -
r_0488: glycerol kinase | ATP + glycerol => ADP + glycerol 3-phosphate + H+ | cytosol | 2.7.1.30 | Q59KQ1 | -
r_0489: glycerol-3-phosphatase | glycerol 3-phosphate + H2O => glycerol + phosphate | cytosol | 3.1.3.21 | Q5A7M9 | -
r_2308: glycerol-3-phosphate acyltransferase (16:0), ER membrane | 2 H+ + palmitoyl-CoA + glycerol 3-phosphate => CoA + 1-acyl-sn-glycerol 3-phosphate (16:0) | erm | 2.3.1.15, 2.3.1.42 | Q5A0J6 or Q5A0J6 or A0A1D8PJ38 | 22345606
r_2332: 1-acyl-sn-glycerol-3-phosphate acyltransferase (1-16:0, 2-16:1), ER membrane | palmitoleoyl-CoA(4-) + 1-acyl-sn-glycerol 3-phosphate (16:0) => CoA + phosphatidate (1-16:0, 2-16:1) | erm | 2.3.1.23, 2.3.1.51 | A0A1D8PHX1 | 22345606
r_2344: PA phosphatase (1-16:0, 2-16:1), ER membrane | H2O + phosphatidate (1-16:0, 2-16:1) => 2 H+ + phosphate + diglyceride (1-16:0, 2-16:1) | erm | 3.1.3.4 | Q5ALW4 | 22345606
r_2368: diacylglycerol acyltransferase (1-16:0, 2-16:1, 3-16:0), ER membrane | palmitoyl-CoA + diglyceride (1-16:0, 2-16:1) => CoA + triglyceride (1-16:0, 2-16:1, 3-16:0) | erm | 2.3.1.20, 2.3.1.22, 2.3.1.26 | Q59Z52 or Q59SS8 | 22345606
r_2376: diacylglycerol acyltransferase (1-16:0, 2-16:1, 3-16:1), ER membrane | palmitoleoyl-CoA(4-) + diglyceride (1-16:0, 2-16:1) => CoA + triglyceride (1-16:0, 2-16:1, 3-16:1) | erm | 2.3.1.20, 2.3.1.22, 2.3.1.26 | Q59Z52 or Q59SS8 | 22345606
r_2884: PE (1-16:0, 2-16:1) diacylglycerol (1-16:0, 2-16:1) acyltransferase, ER membrane | diglyceride (1-16:0, 2-16:1) + phosphatidylethanolamine (1-16:0, 2-16:1) <=> triglyceride (1-16:0, 2-16:1, 3-16:1) + 1-acylglycerophosphoethanolamine (16:0) | erm | 2.3.1.158 | A0A1D8PCB0 | 22345606
r_2885: PE (1-16:1, 2-16:1) diacylglycerol (1-16:0, 2-16:1) acyltransferase, ER membrane | diglyceride (1-16:0, 2-16:1) + phosphatidylethanolamine (1-16:1, 2-16:1) <=> triglyceride (1-16:0, 2-16:1, 3-16:1) + 1-acylglycerophosphoethanolamine (16:1) | erm | 2.3.1.158 | A0A1D8PCB0 | 22345606
r_2886: PE (1-18:0, 2-16:1) diacylglycerol (1-16:0, 2-16:1) acyltransferase, ER membrane | diglyceride (1-16:0, 2-16:1) + phosphatidylethanolamine (1-18:0, 2-16:1) <=> triglyceride (1-16:0, 2-16:1, 3-16:1) + 1-acylglycerophosphoethanolamine (18:0) | erm | 2.3.1.158 | A0A1D8PCB0 | 22345606
r_2887: PE (1-18:1, 2-16:1) diacylglycerol (1-16:0, 2-16:1) acyltransferase, ER membrane | diglyceride (1-16:0, 2-16:1) + phosphatidylethanolamine (1-18:1, 2-16:1) <=> triglyceride (1-16:0, 2-16:1, 3-16:1) + 1-acylglycerophosphoethanolamine (18:1) | erm | 2.3.1.158 | A0A1D8PCB0 | 22345606
r_2948: PC (1-16:0, 2-16:1) diacylglycerol (1-16:0, 2-16:1) acyltransferase, ER membrane | diglyceride (1-16:0, 2-16:1) + phosphatidylcholine (1-16:0, 2-16:1) <=> triglyceride (1-16:0, 2-16:1, 3-16:1) + 1-acylglycerophosphocholine (16:0) | erm | 2.3.1.158 | A0A1D8PCB0 | 22345606
r_2949: PC (1-16:1, 2-16:1) diacylglycerol (1-16:0, 2-16:1) acyltransferase, ER membrane | diglyceride (1-16:0, 2-16:1) + phosphatidylcholine (1-16:1, 2-16:1) <=> triglyceride (1-16:0, 2-16:1, 3-16:1) + 1-acylglycerophosphocholine (16:1) | erm | 2.3.1.158 | A0A1D8PCB0 | 22345606
r_2950: PC (1-18:0, 2-16:1) diacylglycerol (1-16:0, 2-16:1) acyltransferase, ER membrane | diglyceride (1-16:0, 2-16:1) + phosphatidylcholine (1-18:0, 2-16:1) <=> triglyceride (1-16:0, 2-16:1, 3-16:1) + 1-acylglycerophosphocholine (18:0) | erm | 2.3.1.158 | A0A1D8PCB0 | 22345606
r_2951: PC (1-18:1, 2-16:1) diacylglycerol (1-16:0, 2-16:1) acyltransferase, ER membrane | diglyceride (1-16:0, 2-16:1) + phosphatidylcholine (1-18:1, 2-16:1) <=> triglyceride (1-16:0, 2-16:1, 3-16:1) + 1-acylglycerophosphocholine (18:1) | erm | 2.3.1.158 | A0A1D8PCB0 | 22345606
r_2955: PC (1-18:1, 2-18:1) diacylglycerol (1-16:0, 2-16:1) acyltransferase, ER membrane | diglyceride (1-16:0, 2-16:1) + phosphatidylcholine (1-18:1, 2-18:1) <=> triglyceride (1-16:0, 2-16:1, 3-18:1) + 1-acylglycerophosphocholine (18:1) | erm | 2.3.1.158 | A0A1D8PCB0 | 22345606
r_2888: PE (1-16:0, 2-18:1) diacylglycerol (1-16:0, 2-16:1) acyltransferase, ER membrane | diglyceride (1-16:0, 2-16:1) + phosphatidylethanolamine (1-16:0, 2-18:1) <=> triglyceride (1-16:0, 2-16:1, 3-18:1) + 1-acylglycerophosphoethanolamine (16:0) | erm | 2.3.1.158 | A0A1D8PCB0 | 22345606
r_2889: PE (1-16:1, 2-18:1) diacylglycerol (1-16:0, 2-16:1) acyltransferase, ER membrane | diglyceride (1-16:0, 2-16:1) + phosphatidylethanolamine (1-16:1, 2-18:1) <=> triglyceride (1-16:0, 2-16:1, 3-18:1) + 1-acylglycerophosphoethanolamine (16:1) | erm | 2.3.1.158 | A0A1D8PCB0 | 22345606
r_2890: PE (1-18:0, 2-18:1) diacylglycerol (1-16:0, 2-16:1) acyltransferase, ER membrane | diglyceride (1-16:0, 2-16:1) + phosphatidylethanolamine (1-18:0, 2-18:1) <=> triglyceride (1-16:0, 2-16:1, 3-18:1) + 1-acylglycerophosphoethanolamine (18:0) | erm | 2.3.1.158 | A0A1D8PCB0 | 22345606
r_2891: PE (1-18:1, 2-18:1) diacylglycerol (1-16:0, 2-16:1) acyltransferase, ER membrane | diglyceride (1-16:0, 2-16:1) + phosphatidylethanolamine (1-18:1, 2-18:1) <=> triglyceride (1-16:0, 2-16:1, 3-18:1) + 1-acylglycerophosphoethanolamine (18:1) | erm | 2.3.1.158 | A0A1D8PCB0 | 22345606
r_2952: PC (1-16:0, 2-18:1) diacylglycerol (1-16:0, 2-16:1) acyltransferase, ER membrane | diglyceride (1-16:0, 2-16:1) + phosphatidylcholine (1-16:0, 2-18:1) <=> triglyceride (1-16:0, 2-16:1, 3-18:1) + 1-acylglycerophosphocholine (16:0) | erm | 2.3.1.158 | A0A1D8PCB0 | 22345606
r_2953: PC (1-16:1, 2-18:1) diacylglycerol (1-16:0, 2-16:1) acyltransferase, ER membrane | diglyceride (1-16:0, 2-16:1) + phosphatidylcholine (1-16:1, 2-18:1) <=> triglyceride (1-16:0, 2-16:1, 3-18:1) + 1-acylglycerophosphocholine (16:1) | erm | 2.3.1.158 | A0A1D8PCB0 | 22345606
r_2954: PC (1-18:0, 2-18:1) diacylglycerol (1-16:0, 2-16:1) acyltransferase, ER membrane | diglyceride (1-16:0, 2-16:1) + phosphatidylcholine (1-18:0, 2-18:1) <=> triglyceride (1-16:0, 2-16:1, 3-18:1) + 1-acylglycerophosphocholine (18:0) | erm | 2.3.1.158 | A0A1D8PCB0 | 22345606
r_2958: PC (1-18:0, 2-16:1) diacylglycerol (1-16:1, 2-16:1) acyltransferase, ER membrane | diglyceride (1-16:1, 2-16:1) + phosphatidylcholine (1-18:0, 2-16:1) <=> triglyceride (1-16:1, 2-16:1, 3-16:1) + 1-acylglycerophosphocholine (18:0) | erm | 2.3.1.158 | A0A1D8PCB0 | 22345606
r_2892: PE (1-16:0, 2-16:1) diacylglycerol (1-16:1, 2-16:1) acyltransferase, ER membrane | diglyceride (1-16:1, 2-16:1) + phosphatidylethanolamine (1-16:0, 2-16:1) <=> triglyceride (1-16:1, 2-16:1, 3-16:1) + 1-acylglycerophosphoethanolamine (16:0) | erm | 2.3.1.158 | A0A1D8PCB0 | 22345606
r_2893: PE (1-16:1, 2-16:1) diacylglycerol (1-16:1, 2-16:1) acyltransferase, ER membrane | diglyceride (1-16:1, 2-16:1) + phosphatidylethanolamine (1-16:1, 2-16:1) <=> triglyceride (1-16:1, 2-16:1, 3-16:1) + 1-acylglycerophosphoethanolamine (16:1) | erm | 2.3.1.158 | A0A1D8PCB0 | 22345606
r_2894: PE (1-18:0, 2-16:1) diacylglycerol (1-16:1, 2-16:1) acyltransferase, ER membrane | diglyceride (1-16:1, 2-16:1) + phosphatidylethanolamine (1-18:0, 2-16:1) <=> triglyceride (1-16:1, 2-16:1, 3-16:1) + 1-acylglycerophosphoethanolamine (18:0) | erm | 2.3.1.158 | A0A1D8PCB0 | 22345606
r_2895: PE (1-18:1, 2-16:1) diacylglycerol (1-16:1, 2-16:1) acyltransferase, ER membrane | diglyceride (1-16:1, 2-16:1) + phosphatidylethanolamine (1-18:1, 2-16:1) <=> triglyceride (1-16:1, 2-16:1, 3-16:1) + 1-acylglycerophosphoethanolamine (18:1) | erm | 2.3.1.158 | A0A1D8PCB0 | 22345606
r_2956: PC (1-16:0, 2-16:1) diacylglycerol (1-16:1, 2-16:1) acyltransferase, ER membrane | diglyceride (1-16:1, 2-16:1) + phosphatidylcholine (1-16:0, 2-16:1) <=> triglyceride (1-16:1, 2-16:1, 3-16:1) + 1-acylglycerophosphocholine (16:0) | erm | 2.3.1.158 | A0A1D8PCB0 | 22345606
r_2957: PC (1-16:1, 2-16:1) diacylglycerol (1-16:1, 2-16:1) acyltransferase, ER membrane | diglyceride (1-16:1, 2-16:1) + phosphatidylcholine (1-16:1, 2-16:1) <=> triglyceride (1-16:1, 2-16:1, 3-16:1) + 1-acylglycerophosphocholine (16:1) | erm | 2.3.1.158 | A0A1D8PCB0 | 22345606
r_2959: PC (1-18:1, 2-16:1) diacylglycerol (1-16:1, 2-16:1) acyltransferase, ER membrane | diglyceride (1-16:1, 2-16:1) + phosphatidylcholine (1-18:1, 2-16:1) <=> triglyceride (1-16:1, 2-16:1, 3-16:1) + 1-acylglycerophosphocholine (18:1) | erm | 2.3.1.158 | A0A1D8PCB0 | 22345606
r_2963: PC (1-18:1, 2-18:1) diacylglycerol (1-16:1, 2-16:1) acyltransferase, ER membrane | diglyceride (1-16:1, 2-16:1) + phosphatidylcholine (1-18:1, 2-18:1) <=> triglyceride (1-16:1, 2-16:1, 3-18:1) + 1-acylglycerophosphocholine (18:1) | erm | 2.3.1.158 | A0A1D8PCB0 | 22345606
r_2896: PE (1-16:0, 2-18:1) diacylglycerol (1-16:1, 2-16:1) acyltransferase, ER membrane | diglyceride (1-16:1, 2-16:1) + phosphatidylethanolamine (1-16:0, 2-18:1) <=> triglyceride (1-16:1, 2-16:1, 3-18:1) + 1-acylglycerophosphoethanolamine (16:0) | erm | 2.3.1.158 | A0A1D8PCB0 | 22345606
r_2897: PE (1-16:1, 2-18:1) diacylglycerol (1-16:1, 2-16:1) acyltransferase, ER membrane | diglyceride (1-16:1, 2-16:1) + phosphatidylethanolamine (1-16:1, 2-18:1) <=> triglyceride (1-16:1, 2-16:1, 3-18:1) + 1-acylglycerophosphoethanolamine (16:1) | erm | 2.3.1.158 | A0A1D8PCB0 | 22345606
r_2898: PE (1-18:0, 2-18:1) diacylglycerol (1-16:1, 2-16:1) acyltransferase, ER membrane | diglyceride (1-16:1, 2-16:1) + phosphatidylethanolamine (1-18:0, 2-18:1) <=> triglyceride (1-16:1, 2-16:1, 3-18:1) + 1-acylglycerophosphoethanolamine (18:0) | erm | 2.3.1.158 | A0A1D8PCB0 | 22345606
r_2899: PE (1-18:1, 2-18:1) diacylglycerol (1-16:1, 2-16:1) acyltransferase, ER membrane | diglyceride (1-16:1, 2-16:1) + phosphatidylethanolamine (1-18:1, 2-18:1) <=> triglyceride (1-16:1, 2-16:1, 3-18:1) + 1-acylglycerophosphoethanolamine (18:1) | erm | 2.3.1.158 | A0A1D8PCB0 | 22345606
r_2960: PC (1-16:0, 2-18:1) diacylglycerol (1-16:1, 2-16:1) acyltransferase, ER membrane | diglyceride (1-16:1, 2-16:1) + phosphatidylcholine (1-16:0, 2-18:1) <=> triglyceride (1-16:1, 2-16:1, 3-18:1) + 1-acylglycerophosphocholine (16:0) | erm | 2.3.1.158 | A0A1D8PCB0 | 22345606
r_2961: PC (1-16:1, 2-18:1) diacylglycerol (1-16:1, 2-16:1) acyltransferase, ER membrane | diglyceride (1-16:1, 2-16:1) + phosphatidylcholine (1-16:1, 2-18:1) <=> triglyceride (1-16:1, 2-16:1, 3-18:1) + 1-acylglycerophosphocholine (16:1) | erm | 2.3.1.158 | A0A1D8PCB0 | 22345606
r_2962: PC (1-18:0, 2-18:1) diacylglycerol (1-16:1, 2-16:1) acyltransferase, ER membrane | diglyceride (1-16:1, 2-16:1) + phosphatidylcholine (1-18:0, 2-18:1) <=> triglyceride (1-16:1, 2-16:1, 3-18:1) + 1-acylglycerophosphocholine (18:0) | erm | 2.3.1.158 | A0A1D8PCB0 | 22345606
r_2966: PC (1-18:0, 2-16:1) diacylglycerol (1-18:0, 2-16:1) acyltransferase, ER membrane | diglyceride (1-18:0, 2-16:1) + phosphatidylcholine (1-18:0, 2-16:1) <=> triglyceride (1-18:0, 2-16:1, 3-16:1) + 1-acylglycerophosphocholine (18:0) | erm | 2.3.1.158 | A0A1D8PCB0 | 22345606
r_2900: PE (1-16:0, 2-16:1) diacylglycerol (1-18:0, 2-16:1) acyltransferase, ER membrane | diglyceride (1-18:0, 2-16:1) + phosphatidylethanolamine (1-16:0, 2-16:1) <=> triglyceride (1-18:0, 2-16:1, 3-16:1) + 1-acylglycerophosphoethanolamine (16:0) | erm | 2.3.1.158 | A0A1D8PCB0 | 22345606
r_2901: PE (1-16:1, 2-16:1) diacylglycerol (1-18:0, 2-16:1) acyltransferase, ER membrane | diglyceride (1-18:0, 2-16:1) + phosphatidylethanolamine (1-16:1, 2-16:1) <=> triglyceride (1-18:0, 2-16:1, 3-16:1) + 1-acylglycerophosphoethanolamine (16:1) | erm | 2.3.1.158 | A0A1D8PCB0 | 22345606
r_2902: PE (1-18:0, 2-16:1) diacylglycerol (1-18:0, 2-16:1) acyltransferase, ER membrane | diglyceride (1-18:0, 2-16:1) + phosphatidylethanolamine (1-18:0, 2-16:1) <=> triglyceride (1-18:0, 2-16:1, 3-16:1) + 1-acylglycerophosphoethanolamine (18:0) | erm | 2.3.1.158 | A0A1D8PCB0 | 22345606
r_2903: PE (1-18:1, 2-16:1) diacylglycerol (1-18:0, 2-16:1) acyltransferase, ER membrane | diglyceride (1-18:0, 2-16:1) + phosphatidylethanolamine (1-18:1, 2-16:1) <=> triglyceride (1-18:0, 2-16:1, 3-16:1) + 1-acylglycerophosphoethanolamine (18:1) | erm | 2.3.1.158 | A0A1D8PCB0 | 22345606
r_2964: PC (1-16:0, 2-16:1) diacylglycerol (1-18:0, 2-16:1) acyltransferase, ER membrane | diglyceride (1-18:0, 2-16:1) + phosphatidylcholine (1-16:0, 2-16:1) <=> triglyceride (1-18:0, 2-16:1, 3-16:1) + 1-acylglycerophosphocholine (16:0) | erm | 2.3.1.158 | A0A1D8PCB0 | 22345606
r_2965: PC (1-16:1, 2-16:1) diacylglycerol (1-18:0, 2-16:1) acyltransferase, ER membrane | diglyceride (1-18:0, 2-16:1) + phosphatidylcholine (1-16:1, 2-16:1) <=> triglyceride (1-18:0, 2-16:1, 3-16:1) + 1-acylglycerophosphocholine (16:1) | erm | 2.3.1.158 | A0A1D8PCB0 | 22345606
r_2967: PC (1-18:1, 2-16:1) diacylglycerol (1-18:0, 2-16:1) acyltransferase, ER membrane | diglyceride (1-18:0, 2-16:1) + phosphatidylcholine (1-18:1, 2-16:1) <=> triglyceride (1-18:0, 2-16:1, 3-16:1) + 1-acylglycerophosphocholine (18:1) | erm | 2.3.1.158 | A0A1D8PCB0 | 22345606
r_2971: PC (1-18:1, 2-18:1) diacylglycerol (1-18:0, 2-16:1) acyltransferase, ER membrane | diglyceride (1-18:0, 2-16:1) + phosphatidylcholine (1-18:1, 2-18:1) <=> triglyceride (1-18:0, 2-16:1, 3-18:1) + 1-acylglycerophosphocholine (18:1) | erm | 2.3.1.158 | A0A1D8PCB0 | 22345606
r_2904: PE (1-16:0, 2-18:1) diacylglycerol (1-18:0, 2-16:1) acyltransferase, ER membrane | diglyceride (1-18:0, 2-16:1) + phosphatidylethanolamine (1-16:0, 2-18:1) <=> triglyceride (1-18:0, 2-16:1, 3-18:1) + 1-acylglycerophosphoethanolamine (16:0) | erm | 2.3.1.158 | A0A1D8PCB0 | 22345606
r_2905: PE (1-16:1, 2-18:1) diacylglycerol (1-18:0, 2-16:1) acyltransferase, ER membrane | diglyceride (1-18:0, 2-16:1) + phosphatidylethanolamine (1-16:1, 2-18:1) <=> triglyceride (1-18:0, 2-16:1, 3-18:1) + 1-acylglycerophosphoethanolamine (16:1) | erm | 2.3.1.158 | A0A1D8PCB0 | 22345606
r_2906: PE (1-18:0, 2-18:1) diacylglycerol (1-18:0, 2-16:1) acyltransferase, ER membrane | diglyceride (1-18:0, 2-16:1) + phosphatidylethanolamine (1-18:0, 2-18:1) <=> triglyceride (1-18:0, 2-16:1, 3-18:1) + 1-acylglycerophosphoethanolamine (18:0) | erm | 2.3.1.158 | A0A1D8PCB0 | 22345606
r_2907: PE (1-18:1, 2-18:1) diacylglycerol (1-18:0, 2-16:1) acyltransferase, ER membrane | diglyceride (1-18:0, 2-16:1) + phosphatidylethanolamine (1-18:1, 2-18:1) <=> triglyceride (1-18:0, 2-16:1, 3-18:1) + 1-acylglycerophosphoethanolamine (18:1) | erm | 2.3.1.158 | A0A1D8PCB0 | 22345606
r_2968: PC (1-16:0, 2-18:1) diacylglycerol (1-18:0, 2-16:1) acyltransferase, ER membrane | diglyceride (1-18:0, 2-16:1) + phosphatidylcholine (1-16:0, 2-18:1) <=> triglyceride (1-18:0, 2-16:1, 3-18:1) + 1-acylglycerophosphocholine (16:0) | erm | 2.3.1.158 | A0A1D8PCB0 | 22345606
r_2969: PC (1-16:1, 2-18:1) diacylglycerol (1-18:0, 2-16:1) acyltransferase, ER membrane | diglyceride (1-18:0, 2-16:1) + phosphatidylcholine (1-16:1, 2-18:1) <=> triglyceride (1-18:0, 2-16:1, 3-18:1) + 1-acylglycerophosphocholine (16:1) | erm | 2.3.1.158 | A0A1D8PCB0 | 22345606
r_2970: PC (1-18:0, 2-18:1) diacylglycerol (1-18:0, 2-16:1) acyltransferase, ER membrane | diglyceride (1-18:0, 2-16:1) + phosphatidylcholine (1-18:0, 2-18:1) <=> triglyceride (1-18:0, 2-16:1, 3-18:1) + 1-acylglycerophosphocholine (18:0) | erm | 2.3.1.158 | A0A1D8PCB0 | 22345606
r_2974: PC (1-18:0, 2-16:1) diacylglycerol (1-18:1, 2-16:1) acyltransferase, ER membrane | diglyceride (1-18:1, 2-16:1) + phosphatidylcholine (1-18:0, 2-16:1) <=> triglyceride (1-18:1, 2-16:1, 3-16:1) + 1-acylglycerophosphocholine (18:0) | erm | 2.3.1.158 | A0A1D8PCB0 | 22345606
r_2908: PE (1-16:0, 2-16:1) diacylglycerol (1-18:1, 2-16:1) acyltransferase, ER membrane | diglyceride (1-18:1, 2-16:1) + phosphatidylethanolamine (1-16:0, 2-16:1) <=> triglyceride (1-18:1, 2-16:1, 3-16:1) + 1-acylglycerophosphoethanolamine (16:0) | erm | 2.3.1.158 | A0A1D8PCB0 | 22345606
r_2909: PE (1-16:1, 2-16:1) diacylglycerol (1-18:1, 2-16:1) acyltransferase, ER membrane | diglyceride (1-18:1, 2-16:1) + phosphatidylethanolamine (1-16:1, 2-16:1) <=> triglyceride (1-18:1, 2-16:1, 3-16:1) + 1-acylglycerophosphoethanolamine (16:1) | erm | 2.3.1.158 | A0A1D8PCB0 | 22345606
r_2910: PE (1-18:0, 2-16:1) diacylglycerol (1-18:1, 2-16:1) acyltransferase, ER membrane | diglyceride (1-18:1, 2-16:1) + phosphatidylethanolamine (1-18:0, 2-16:1) <=> triglyceride (1-18:1, 2-16:1, 3-16:1) + 1-acylglycerophosphoethanolamine (18:0) | erm | 2.3.1.158 | A0A1D8PCB0 | 22345606
r_2911: PE (1-18:1, 2-16:1) diacylglycerol (1-18:1, 2-16:1) acyltransferase, ER membrane | diglyceride (1-18:1, 2-16:1) + phosphatidylethanolamine (1-18:1, 2-16:1) <=> triglyceride (1-18:1, 2-16:1, 3-16:1) + 1-acylglycerophosphoethanolamine (18:1) | erm | 2.3.1.158 | A0A1D8PCB0 | 22345606
r_2972: PC (1-16:0, 2-16:1) diacylglycerol (1-18:1, 2-16:1) acyltransferase, ER membrane | diglyceride (1-18:1, 2-16:1) + phosphatidylcholine (1-16:0, 2-16:1) <=> triglyceride (1-18:1, 2-16:1, 3-16:1) + 1-acylglycerophosphocholine (16:0) | erm | 2.3.1.158 | A0A1D8PCB0 | 22345606
r_2973: PC (1-16:1, 2-16:1) diacylglycerol (1-18:1, 2-16:1) acyltransferase, ER membrane | diglyceride (1-18:1, 2-16:1) + phosphatidylcholine (1-16:1, 2-16:1) <=> triglyceride (1-18:1, 2-16:1, 3-16:1) + 1-acylglycerophosphocholine (16:1) | erm | 2.3.1.158 | A0A1D8PCB0 | 22345606
r_2975: PC (1-18:1, 2-16:1) diacylglycerol (1-18:1, 2-16:1) acyltransferase, ER membrane | diglyceride (1-18:1, 2-16:1) + phosphatidylcholine (1-18:1, 2-16:1) <=> triglyceride (1-18:1, 2-16:1, 3-16:1) + 1-acylglycerophosphocholine (18:1) | erm | 2.3.1.158 | A0A1D8PCB0 | 22345606
r_2979: PC (1-18:1, 2-18:1) diacylglycerol (1-18:1, 2-16:1) acyltransferase, ER membrane | diglyceride (1-18:1, 2-16:1) + phosphatidylcholine (1-18:1, 2-18:1) <=> triglyceride (1-18:1, 2-16:1, 3-18:1) + 1-acylglycerophosphocholine (18:1) | erm | 2.3.1.158 | A0A1D8PCB0 | 22345606
r_2912: PE (1-16:0, 2-18:1) diacylglycerol (1-18:1, 2-16:1) acyltransferase, ER membrane | diglyceride (1-18:1, 2-16:1) + phosphatidylethanolamine (1-16:0, 2-18:1) <=> triglyceride (1-18:1, 2-16:1, 3-18:1) + 1-acylglycerophosphoethanolamine (16:0) | erm | 2.3.1.158 | A0A1D8PCB0 | 22345606
r_2913: PE (1-16:1, 2-18:1) diacylglycerol (1-18:1, 2-16:1) acyltransferase, ER membrane | diglyceride (1-18:1, 2-16:1) + phosphatidylethanolamine (1-16:1, 2-18:1) <=> triglyceride (1-18:1, 2-16:1, 3-18:1) + 1-acylglycerophosphoethanolamine (16:1) | erm | 2.3.1.158 | A0A1D8PCB0 | 22345606
r_2914: PE (1-18:0, 2-18:1) diacylglycerol (1-18:1, 2-16:1) acyltransferase, ER membrane | diglyceride (1-18:1, 2-16:1) + phosphatidylethanolamine (1-18:0, 2-18:1) <=> triglyceride (1-18:1, 2-16:1, 3-18:1) + 1-acylglycerophosphoethanolamine (18:0) | erm | 2.3.1.158 | A0A1D8PCB0 | 22345606
r_2915: PE (1-18:1, 2-18:1) diacylglycerol (1-18:1, 2-16:1) acyltransferase, ER membrane | diglyceride (1-18:1, 2-16:1) + phosphatidylethanolamine (1-18:1, 2-18:1) <=> triglyceride (1-18:1, 2-16:1, 3-18:1) + 1-acylglycerophosphoethanolamine (18:1) | erm | 2.3.1.158 | A0A1D8PCB0 | 22345606
r_2976: PC (1-16:0, 2-18:1) diacylglycerol (1-18:1, 2-16:1) acyltransferase, ER membrane | diglyceride (1-18:1, 2-16:1) + phosphatidylcholine (1-16:0, 2-18:1) <=> triglyceride (1-18:1, 2-16:1, 3-18:1) + 1-acylglycerophosphocholine (16:0) | erm | 2.3.1.158 | A0A1D8PCB0 | 22345606
r_2977: PC (1-16:1, 2-18:1) diacylglycerol (1-18:1, 2-16:1) acyltransferase, ER membrane | diglyceride (1-18:1, 2-16:1) + phosphatidylcholine (1-16:1, 2-18:1) <=> triglyceride (1-18:1, 2-16:1, 3-18:1) + 1-acylglycerophosphocholine (16:1) | erm | 2.3.1.158 | A0A1D8PCB0 | 22345606
r_2978: PC (1-18:0, 2-18:1) diacylglycerol (1-18:1, 2-16:1) acyltransferase, ER membrane | diglyceride (1-18:1, 2-16:1) + phosphatidylcholine (1-18:0, 2-18:1) <=> triglyceride (1-18:1, 2-16:1, 3-18:1) + 1-acylglycerophosphocholine (18:0) | erm | 2.3.1.158 | A0A1D8PCB0 | 22345606
r_2982: PC (1-18:0, 2-16:1) diacylglycerol (1-16:0, 2-18:1) acyltransferase, ER membrane | diglyceride (1-16:0, 2-18:1) + phosphatidylcholine (1-18:0, 2-16:1) <=> triglyceride (1-16:0, 2-18:1, 3-16:1) + 1-acylglycerophosphocholine (18:0) | erm | 2.3.1.158 | A0A1D8PCB0 | 22345606
r_2916: PE (1-16:0, 2-16:1) diacylglycerol (1-16:0, 2-18:1) acyltransferase, ER membrane | diglyceride (1-16:0, 2-18:1) + phosphatidylethanolamine (1-16:0, 2-16:1) <=> triglyceride (1-16:0, 2-18:1, 3-16:1) + 1-acylglycerophosphoethanolamine (16:0) | erm | 2.3.1.158 | A0A1D8PCB0 | 22345606
r_2917: PE (1-16:1, 2-16:1) diacylglycerol (1-16:0, 2-18:1) acyltransferase, ER membrane | diglyceride (1-16:0, 2-18:1) + phosphatidylethanolamine (1-16:1, 2-16:1) <=> triglyceride (1-16:0, 2-18:1, 3-16:1) + 1-acylglycerophosphoethanolamine (16:1) | erm | 2.3.1.158 | A0A1D8PCB0 | 22345606
r_2918: PE (1-18:0, 2-16:1) diacylglycerol (1-16:0, 2-18:1) acyltransferase, ER membrane | diglyceride (1-16:0, 2-18:1) + phosphatidylethanolamine (1-18:0, 2-16:1) <=> triglyceride (1-16:0, 2-18:1, 3-16:1) + 1-acylglycerophosphoethanolamine (18:0) | erm | 2.3.1.158 | A0A1D8PCB0 | 22345606
r_2919: PE (1-18:1, 2-16:1) diacylglycerol (1-16:0, 2-18:1) acyltransferase, ER membrane | diglyceride (1-16:0, 2-18:1) + phosphatidylethanolamine (1-18:1, 2-16:1) <=> triglyceride (1-16:0, 2-18:1, 3-16:1) + 1-acylglycerophosphoethanolamine (18:1) | erm | 2.3.1.158 | A0A1D8PCB0 | 22345606
r_2980: PC (1-16:0, 2-16:1) diacylglycerol (1-16:0, 2-18:1) acyltransferase, ER membrane | diglyceride (1-16:0, 2-18:1) + phosphatidylcholine (1-16:0, 2-16:1) <=> triglyceride (1-16:0, 2-18:1, 3-16:1) + 1-acylglycerophosphocholine (16:0) | erm | 2.3.1.158 | A0A1D8PCB0 | 22345606
r_2981: PC (1-16:1, 2-16:1) diacylglycerol (1-16:0, 2-18:1) acyltransferase, ER membrane | diglyceride (1-16:0, 2-18:1) + phosphatidylcholine (1-16:1, 2-16:1) <=> triglyceride (1-16:0, 2-18:1, 3-16:1) + 1-acylglycerophosphocholine (16:1) | erm | 2.3.1.158 | A0A1D8PCB0 | 22345606
r_2983: PC (1-18:1, 2-16:1) diacylglycerol (1-16:0, 2-18:1) acyltransferase, ER membrane | diglyceride (1-16:0, 2-18:1) + phosphatidylcholine (1-18:1, 2-16:1) <=> triglyceride (1-16:0, 2-18:1, 3-16:1) + 1-acylglycerophosphocholine (18:1) | erm | 2.3.1.158 | A0A1D8PCB0 | 22345606
r_2987: PC (1-18:1, 2-18:1) diacylglycerol (1-16:0, 2-18:1) acyltransferase, ER membrane | diglyceride (1-16:0, 2-18:1) + phosphatidylcholine (1-18:1, 2-18:1) <=> triglyceride (1-16:0, 2-18:1, 3-18:1) + 1-acylglycerophosphocholine (18:1) | erm | 2.3.1.158 | A0A1D8PCB0 | 22345606
r_2920: PE (1-16:0, 2-18:1) diacylglycerol (1-16:0, 2-18:1) acyltransferase, ER membrane | diglyceride (1-16:0, 2-18:1) + phosphatidylethanolamine (1-16:0, 2-18:1) <=> triglyceride (1-16:0, 2-18:1, 3-18:1) + 1-acylglycerophosphoethanolamine (16:0) | erm | 2.3.1.158 | A0A1D8PCB0 | 22345606
r_2921: PE (1-16:1, 2-18:1) diacylglycerol (1-16:0, 2-18:1) acyltransferase, ER membrane | diglyceride (1-16:0, 2-18:1) + phosphatidylethanolamine (1-16:1, 2-18:1) <=> triglyceride (1-16:0, 2-18:1, 3-18:1) + 1-acylglycerophosphoethanolamine (16:1) | erm | 2.3.1.158 | A0A1D8PCB0 | 22345606
r_2922: PE (1-18:0, 2-18:1) diacylglycerol (1-16:0, 2-18:1) acyltransferase, ER membrane | diglyceride (1-16:0, 2-18:1) + phosphatidylethanolamine (1-18:0, 2-18:1) <=> triglyceride (1-16:0, 2-18:1, 3-18:1) + 1-acylglycerophosphoethanolamine (18:0) | erm | 2.3.1.158 | A0A1D8PCB0 | 22345606
r_2923: PE (1-18:1, 2-18:1) diacylglycerol (1-16:0, 2-18:1) acyltransferase, ER membrane | diglyceride (1-16:0, 2-18:1) + phosphatidylethanolamine (1-18:1, 2-18:1) <=> triglyceride (1-16:0, 2-18:1, 3-18:1) + 1-acylglycerophosphoethanolamine (18:1) | erm | 2.3.1.158 | A0A1D8PCB0 | 22345606
r_2984: PC (1-16:0, 2-18:1) diacylglycerol (1-16:0, 2-18:1) acyltransferase, ER membrane | diglyceride (1-16:0, 2-18:1) + phosphatidylcholine (1-16:0, 2-18:1) <=> triglyceride (1-16:0, 2-18:1, 3-18:1) + 1-acylglycerophosphocholine (16:0) | erm | 2.3.1.158 | A0A1D8PCB0 | 22345606
r_2985: PC (1-16:1, 2-18:1) diacylglycerol (1-16:0, 2-18:1) acyltransferase, ER membrane | diglyceride (1-16:0, 2-18:1) + phosphatidylcholine (1-16:1, 2-18:1) <=> triglyceride (1-16:0, 2-18:1, 3-18:1) + 1-acylglycerophosphocholine (16:1) | erm | 2.3.1.158 | A0A1D8PCB0 | 22345606
r_2986: PC (1-18:0, 2-18:1) diacylglycerol (1-16:0, 2-18:1) acyltransferase, ER membrane | diglyceride (1-16:0, 2-18:1) + phosphatidylcholine (1-18:0, 2-18:1) <=> triglyceride (1-16:0, 2-18:1, 3-18:1) + 1-acylglycerophosphocholine (18:0) | erm | 2.3.1.158 | A0A1D8PCB0 | 22345606
r_2990: PC (1-18:0, 2-16:1) diacylglycerol (1-16:1, 2-18:1) acyltransferase, ER membrane | diglyceride (1-16:1, 2-18:1) + phosphatidylcholine (1-18:0, 2-16:1) <=> triglyceride (1-16:1, 2-18:1, 3-16:1) + 1-acylglycerophosphocholine (18:0) | erm | 2.3.1.158 | A0A1D8PCB0 | 22345606
r_2924: PE (1-16:0, 2-16:1) diacylglycerol (1-16:1, 2-18:1) acyltransferase, ER membrane | diglyceride (1-16:1, 2-18:1) + phosphatidylethanolamine (1-16:0, 2-16:1) <=> triglyceride (1-16:1, 2-18:1, 3-16:1) + 1-acylglycerophosphoethanolamine (16:0) | erm | 2.3.1.158 | A0A1D8PCB0 | 22345606
r_2925: PE (1-16:1, 2-16:1) diacylglycerol (1-16:1, 2-18:1) acyltransferase, ER membrane | diglyceride (1-16:1, 2-18:1) + phosphatidylethanolamine (1-16:1, 2-16:1) <=> triglyceride (1-16:1, 2-18:1, 3-16:1) + 1-acylglycerophosphoethanolamine (16:1) | erm | 2.3.1.158 | A0A1D8PCB0 | 22345606
r_2926: PE (1-18:0, 2-16:1) diacylglycerol (1-16:1, 2-18:1) acyltransferase, ER membrane | diglyceride (1-16:1, 2-18:1) + phosphatidylethanolamine (1-18:0, 2-16:1) <=> triglyceride (1-16:1, 2-18:1, 3-16:1) + 1-acylglycerophosphoethanolamine (18:0) | erm | 2.3.1.158 | A0A1D8PCB0 | 22345606
r_2927: PE (1-18:1, 2-16:1) diacylglycerol (1-16:1, 2-18:1) acyltransferase, ER membrane | diglyceride (1-16:1, 2-18:1) + phosphatidylethanolamine (1-18:1, 2-16:1) <=> triglyceride (1-16:1, 2-18:1, 3-16:1) + 1-acylglycerophosphoethanolamine (18:1) | erm | 2.3.1.158 | A0A1D8PCB0 | 22345606
r_2988: PC (1-16:0, 2-16:1) diacylglycerol (1-16:1, 2-18:1) acyltransferase, ER membrane | diglyceride (1-16:1, 2-18:1) + phosphatidylcholine (1-16:0, 2-16:1) <=> triglyceride (1-16:1, 2-18:1, 3-16:1) + 1-acylglycerophosphocholine (16:0) | erm | 2.3.1.158 | A0A1D8PCB0 | 22345606
r_2989: PC (1-16:1, 2-16:1) diacylglycerol (1-16:1, 2-18:1) acyltransferase, ER membrane | diglyceride (1-16:1, 2-18:1) + phosphatidylcholine (1-16:1, 2-16:1) <=> triglyceride (1-16:1, 2-18:1, 3-16:1) + 1-acylglycerophosphocholine (16:1) | erm | 2.3.1.158 | A0A1D8PCB0 | 22345606
r_2991: PC (1-18:1, 2-16:1) diacylglycerol (1-16:1, 2-18:1) acyltransferase, ER membrane | diglyceride (1-16:1, 2-18:1) + phosphatidylcholine (1-18:1, 2-16:1) <=> triglyceride (1-16:1, 2-18:1, 3-16:1) + 1-acylglycerophosphocholine (18:1) | erm | 2.3.1.158 | A0A1D8PCB0 | 22345606
r_2995: PC (1-18:1, 2-18:1) diacylglycerol (1-16:1, 2-18:1) acyltransferase, ER membrane | diglyceride (1-16:1, 2-18:1) + phosphatidylcholine (1-18:1, 2-18:1) <=> triglyceride (1-16:1, 2-18:1, 3-18:1) + 1-acylglycerophosphocholine (18:1) | erm | 2.3.1.158 | A0A1D8PCB0 | 22345606
r_2928: PE (1-16:0, 2-18:1) diacylglycerol (1-16:1, 2-18:1) acyltransferase, ER membrane | diglyceride (1-16:1, 2-18:1) + phosphatidylethanolamine (1-16:0, 2-18:1) <=> triglyceride (1-16:1, 2-18:1, 3-18:1) + 1-acylglycerophosphoethanolamine (16:0) | erm | 2.3.1.158 | A0A1D8PCB0 | 22345606
r_2929: PE (1-16:1, 2-18:1) diacylglycerol (1-16:1, 2-18:1) acyltransferase, ER membrane | diglyceride (1-16:1, 2-18:1) + phosphatidylethanolamine (1-16:1, 2-18:1) <=> triglyceride (1-16:1, 2-18:1, 3-18:1) + 1-acylglycerophosphoethanolamine (16:1) | erm | 2.3.1.158 | A0A1D8PCB0 | 22345606
r_2930: PE (1-18:0, 2-18:1) diacylglycerol (1-16:1, 2-18:1) acyltransferase, ER membrane | diglyceride (1-16:1, 2-18:1) + phosphatidylethanolamine (1-18:0, 2-18:1) <=> triglyceride (1-16:1, 2-18:1, 3-18:1) + 1-acylglycerophosphoethanolamine (18:0) | erm | 2.3.1.158 | A0A1D8PCB0 | 22345606
r_2931: PE (1-18:1, 2-18:1) diacylglycerol (1-16:1, 2-18:1) acyltransferase, ER membrane | diglyceride (1-16:1, 2-18:1) + phosphatidylethanolamine (1-18:1, 2-18:1) <=> triglyceride (1-16:1, 2-18:1, 3-18:1) + 1-acylglycerophosphoethanolamine (18:1) | erm | 2.3.1.158 | A0A1D8PCB0 | 22345606
r_2992: PC (1-16:0, 2-18:1) diacylglycerol (1-16:1, 2-18:1) acyltransferase, ER membrane | diglyceride (1-16:1, 2-18:1) + phosphatidylcholine (1-16:0, 2-18:1) <=> triglyceride (1-16:1, 2-18:1, 3-18:1) + 1-acylglycerophosphocholine (16:0) | erm | 2.3.1.158 | A0A1D8PCB0 | 22345606
r_2993: PC (1-16:1, 2-18:1) diacylglycerol (1-16:1, 2-18:1) acyltransferase, ER membrane | diglyceride (1-16:1, 2-18:1) + phosphatidylcholine (1-16:1, 2-18:1) <=> triglyceride (1-16:1, 2-18:1, 3-18:1) + 1-acylglycerophosphocholine (16:1) | erm | 2.3.1.158 | A0A1D8PCB0 | 22345606
r_2994: PC (1-18:0, 2-18:1) diacylglycerol (1-16:1, 2-18:1) acyltransferase, ER membrane | diglyceride (1-16:1, 2-18:1) + phosphatidylcholine (1-18:0, 2-18:1) <=> triglyceride (1-16:1, 2-18:1, 3-18:1) + 1-acylglycerophosphocholine (18:0) | erm | 2.3.1.158 | A0A1D8PCB0 | 22345606
r_2998: PC (1-18:0, 2-16:1) diacylglycerol (1-18:0, 2-18:1) acyltransferase, ER membrane | diglyceride (1-18:0, 2-18:1) + phosphatidylcholine (1-18:0, 2-16:1) <=> triglyceride (1-18:0, 2-18:1, 3-16:1) + 1-acylglycerophosphocholine (18:0) | erm | 2.3.1.158 | A0A1D8PCB0 | 22345606
r_2932: PE (1-16:0, 2-16:1) diacylglycerol (1-18:0, 2-18:1) acyltransferase, ER membrane | diglyceride (1-18:0, 2-18:1) + phosphatidylethanolamine (1-16:0, 2-16:1) <=> triglyceride (1-18:0, 2-18:1, 3-16:1) + 1-acylglycerophosphoethanolamine (16:0) | erm | 2.3.1.158 | A0A1D8PCB0 | 22345606